Nostoc-punctiforme (paromita98/RECONSTRUCTION-OF-GENOME-SCALE-METABOLIC-MODEL): NAD salvage pathway I (PNC VI cycle)
Organism: Nostoc punctiforme
9 reactions and 3 genes.

reaction | equation | compartment | EC | gene rule | PMID
rxn00076_c0: NAD+ phosphohydrolase | H2O + NAD => 2 H+ + AMP + Nicotinamide ribonucleotide | cytosol | 3.6.1.9, 3.6.1.19 | - | -
rxn00105_c0: ATP:nicotinamide-nucleotide adenylyltransferase | ATP + Nicotinamide ribonucleotide <=> PPi + NAD | cytosol | 2.7.7.18 | - | -
rxn00938_c0: Nicotinamide amidohydrolase | H2O + Nicotinamide => NH3 + Niacin | cytosol | 3.5.1.19 | NC_010628_1_1588152_1586698 | -
rxn01265_c0: Nicotinate D-ribonucleotide:diphosphate phosphoribosyltransferase | PRPP + Niacin => PPi + Nicotinate ribonucleotide | cytosol | 6.3.4.21, 2.4.2.11 | NC_010628_1_7063286_7064545 | -
rxn02155_c0: ATP:nicotinamide-nucleotide adenylyltransferase | ATP + Nicotinate ribonucleotide <=> PPi + Deamido-NAD | cytosol | 2.7.7.18 | - | -
rxn00138_c0: deamido-NAD+:ammonia ligase (AMP-forming) | NH3 + ATP + Deamido-NAD => PPi + 2 H+ + NAD + AMP | cytosol | 6.3.5.1 | NC_010628_1_7066111_7067766 | -
rxn00190_c0: Deamido-NAD+:L-glutamine amido-ligase (AMP-forming) | H2O + ATP + L-Glutamine + Deamido-NAD => PPi + 2 H+ + NAD + L-Glutamate + AMP | cytosol | 6.3.5.1 | NC_010628_1_7066111_7067766 | -
rxn02154_c0: Deamino-NAD+ nucleotidohydrolase | H2O + Deamido-NAD => 2 H+ + AMP + Nicotinate ribonucleotide | cytosol | 3.6.1.9, 3.6.1.19 | - | -
rxn08981_c0: nicotinic acid mononucleotide pyrophosphorylase | H2O + ATP + PRPP + Niacin => PPi + Phosphate + H+ + ADP + Nicotinate ribonucleotide | cytosol | 6.3.4.21, 2.4.2.11 | NC_010628_1_7063286_7064545 | -